One subsystem of Arnold2014 (HAHerrmann/FluxSamplingComparison), a genome-scale metabolic model of Arabidopsis thaliana: 4 reactions and 6 genes.

1. F6P kinase, EC 2.7.1.105
   Adenosine triphosphate + Fructose 6-phosphate -> Adenosine diphosphate + H+, proton + Fructose 2,6-bisphosphate  (cytosol)
   Genes: 4*(F2KP [AT1G07110])

2. F26BP phosphorylase, EC 3.1.3.46
   H2O, water + Fructose 2,6-bisphosphate <-> Orthophosphate + Fructose 6-phosphate  (cytosol)
   Genes: 4*(F2KP [AT1G07110])

3. S6P synthase, EC 2.4.1.14
   Fructose 6-phosphate + UDP-Glucose -> Sucrose-6-phosphate + Uridine diphosphate  (cytosol)
   Genes: 2*(SPS1F [AT5G20280]) or 4*(SPS1F [AT5G20280])

4. S6P phosphorylase, EC 3.1.3.24
   H2O, water + Sucrose-6-phosphate -> Orthophosphate + Sucrose  (cytosol)
   Genes: 2*(AT2G35840 or SPP2 [AT3G52340])

Subsystem: sucrose synthesis